One subsystem of AGORA2 Klebsiella pneumoniae subsp pneumoniae 12 3578, a genome-scale metabolic model of Klebsiella pneumoniae subsp pneumoniae 12 3578, version 2.01: 36 reactions and 59 genes.
Reactions are grouped by the subsystem they have in other AGORA2 strains.

- 2-Hydroxy-3-keto-5-methylthiopentenyl-1-phosphate => 2,3-diketo-5-methylthio-1-phosphopentane in the cytoplasm. 2-Hydroxy-3-keto-5-methylthiopentenyl-1-phosphate isomerase (EC 5.3.2.5), encoded by J175_RS0104330.
- 2,3-diketo-5-methylthio-1-phosphopentane + Water => 1,2-Dihydroxy-5-(Methylthio)Pent-1-En-3-One + proton + hydrogenphosphate in the cytoplasm. Acireductone Synthase (Homo Sapiens), encoded by J175_RS0104330.
- 1,2-Dihydroxy-5-(Methylthio)Pent-1-En-3-One + O2 => 2-keto-4-methylthiobutyrate + Formate + proton in the cytoplasm. Acireductone Dixoygenase 1 (Homo Sapiens), encoded by J175_RS0104325 or WP_004885825.1.
- 2-keto-4-methylthiobutyrate + L-glutamate => 2-Oxoglutarate + L-methionine in the cytoplasm. 2-keto-4-methylthiobutyrate transamination (EC 2.6.1.5, 2.6.1.57), encoded by J175_RS0104335.
- 2-Oxoglutarate + L-cysteine <=> L-glutamate + 3-mercaptopyruvate in the cytoplasm. Cysteine Transaminase (EC 2.6.1.1, 2.6.1.3), encoded by WP_004886831.1.
- 3-mercaptopyruvate + Sulfite => Pyruvate + thiosulfate(2-) in the cytoplasm. 3-Mercaptopyruvate:Cyanide Sulfurtransferase (EC 2.8.1.2), encoded by J175_RS0123025 or WP_004886109.1.
- 3-Sulfolactate <=> proton + Pyruvate + Sulfite in the cytoplasm. 3-sulfolactate bisulfite-lyase, encoded by J175_RS0124285 or WP_004202879.1.
- O-Acetyl-L-serine + Reduced thioredoxin + thiosulfate(2-) <=> Acetate + L-cysteine + proton + Sulfite + Oxidized thioredoxin in the cytoplasm. cysteine synthase (Thiosulfate) (EC 2.5.1.47), encoded by WP_017898907.1 or J175_RS0118240.
- L-cysteine + Water => Hydrogen sulfide + Ammonium + Pyruvate in the cytoplasm. Cysteine Desulfhydrase (EC 4.4.1.1), encoded by WP_004205199.1 or J175_RS0110700 or WP_004205213.1 or J175_RS0110620.
- O-Acetyl-L-serine + Hydrogen sulfide => Acetate + L-cysteine + proton in the cytoplasm. cysteine synthase (EC 2.5.1.47), encoded by 1306950.3.2121_8.peg or 1306950.3.3622_7.peg or 1306950.3.3630_5.peg or 1306950.3.555_7.peg.
- O-Acetyl-L-homoserine + L-cysteine => Acetate + L-cystathionine + proton in the cytoplasm. O-Acetyl-L-homoserine succinate-lyase (adding cysteine) (EC 2.5.1.48), encoded by 1306950.3.2243.peg.
- L-cystathionine + Water => 2-Oxobutanoate + L-cysteine + Ammonium in the cytoplasm. Cystathionine G-Lyase (EC 4.4.1.1), encoded by J175_RS0110700 or WP_004205199.1.
- Water + O-Succinyl-L-homoserine <=> 2-Oxobutanoate + proton + Ammonium + Succinate in the cytoplasm. O-succinylhomoserine lyase (elimination), reversible (EC 4.2.99.9), encoded by J175_RS0111310 or WP_004203678.1.
- L-cysteine + O-Succinyl-L-homoserine <=> L-cystathionine + proton + Succinate in the cytoplasm. O-succinylhomoserine lyase reversible (EC 4.2.99.9), encoded by J175_RS0111310 or WP_004203678.1.
- L-cystathionine + Water => L-homocysteine + Ammonium + Pyruvate in the cytoplasm. cystathionine b-lyase (EC 4.4.1.8), encoded by 1306950.3.2105_18.peg.
- S-Adenosyl-L-homocysteine + Water <=> Adenosine + L-homocysteine in the cytoplasm. Adenosylhomocysteinase (EC 3.3.1.1), encoded by J175_RS0110085 or WP_004203536.1 or J175_RS0103230 or WP_004204885.1 or J175_RS0103800 or WP_017899057.1.
- L-homocysteine + L-serine => L-cystathionine + Water in the cytoplasm. Cystathionine Beta-Synthase (EC 4.2.1.22), encoded by 1306950.3.2121_8.peg or 1306950.3.3622_7.peg or 1306950.3.3630_5.peg or 1306950.3.555_7.peg.
- S-Adenosyl-L-methionine + L-homocysteine => S-Adenosyl-L-homocysteine + proton + L-methionine in the cytoplasm. homocysteine S-methyltransferase (EC 2.1.1.10), encoded by 1306950.3.660.peg.
- 5 Methyltetrahydropteroyltri L glutamate + S-Adenosyl-L-homocysteine + proton <=> S-Adenosyl-L-methionine + Tetrahydropteroyltri L glutamate in the cytoplasm. Methyltransferase (EC 2.1.1.-), encoded by J175_RS0107145 or WP_004203106.1 or J175_RS0121840.
- S-Adenosyl-L-methionine + (S)-Coclaurine <=> S-Adenosyl-L-homocysteine + proton + (S)-N-Methylcoclaurine in the cytoplasm. S-adenosyl-L-methionine:(S)-coclaurine-N-methyltransferase, encoded by WP_017900369.1 or J175_RS0117290.
- S-Adenosyl-L-homocysteine + Water <=> Adenine + S-Ribosyl-L-homocysteine in the cytoplasm. S-adenosylhomocysteine nucleosidase reversible (EC 3.2.2.9), encoded by J175_RS0120370 and J175_RS0120370.
- S-Ribosyl-L-homocysteine => 4,5-dihydroxy-2,3-pentanedione + L-homocysteine in the cytoplasm. S-ribosylhomocysteine cleavage enzyme (EC 4.4.1.21), encoded by J175_RS0128170 or WP_004205694.1.
- L-homocysteine + S-Methyl-L-methionine => proton + 2 L-methionine in the cytoplasm. Homocysteine Methyltransferase (EC 2.1.1.10), encoded by WP_017898951.1 or J175_RS0103280.
- ATP + Water + L-methionine => S-Adenosyl-L-methionine + hydrogenphosphate + Diphosphate in the cytoplasm. Methionine Adenosyltransferase (EC 2.5.1.6), encoded by J175_RS0110845.
- 3 S-Adenosyl-L-methionine <=> 3 5-Methylthioadenosine + 4 proton + Nicotianamine in the cytoplasm. S-adenosyl-L-methionine:S-adenosyl-L-methionine 3-amino-3-carboxypropyltransferase, encoded by J175_RS0118240 or WP_017898907.1.
- Water + L-methionine => 2-Oxobutanoate + Methanethiol + Ammonium in the cytoplasm. methionine g lyase (EC 4.4.1.11), encoded by J175_RS0116305.
- L-methionine <=> 2-Aminobut-2-enoate + Methanethiol in the cytoplasm. L-methionine methanethiol-lyase, encoded by J175_RS0116305.
- L-Methionine Sulfoxide + Reduced thioredoxin <=> Water + L-methionine + Oxidized thioredoxin in the cytoplasm. L-methionine-S-oxide reductase, reversible (EC 1.8.4.13, 1.8.4.14), encoded by J175_RS0119395.
- 5-Methyltetrahydrofolate + L-homocysteine => proton + L-methionine + 5,6,7,8-Tetrahydrofolate in the cytoplasm. Methionine Synthase (EC 2.1.1.13), encoded by 1306950.3.3012.peg.
- 5 Methyltetrahydropteroyltri L glutamate + L-homocysteine => L-methionine + Tetrahydropteroyltri L glutamate in the cytoplasm. 5 methyltetrahydropteroyltriglutamate homocysteine S methyltransferase (EC 2.1.1.14), encoded by 1306950.3.1427_18.peg or 1306950.3.3417_20.peg or 1306950.3.4326_18.peg.
- 3-Mercaptolactate + Nicotinamide adenine dinucleotide <=> proton + 3-mercaptopyruvate + Nicotinamide adenine dinucleotide - reduced in the cytoplasm. 3-Mercaptolactate:NAD+ Oxidoreductase (EC 1.1.1.27), encoded by J175_RS0117225 or J175_RS0114160 or WP_017900360.1 or J175_RS0122375.
- hydrogen cyanide + 3-mercaptopyruvate => proton + Pyruvate + thiocyanate in the cytoplasm. 3-Mercaptopyruvate Sulfurtransferase (EC 2.8.1.2), encoded by J175_RS0123025 or WP_004886109.1.
- L-homoserine + Succinyl-CoA => Coenzyme A + O-Succinyl-L-homoserine in the cytoplasm. homoserine O-succinyltransferase (EC 2.3.1.46), encoded by 1306950.3.3017.peg.
- Phosphoadenosine phosphosulfate + Reduced thioredoxin => 2 proton + adenosine 3,5-bismonophosphate(4-) + Sulfite + Oxidized thioredoxin in the cytoplasm. RE3009C, encoded by (unknown gene and J175_RS0105185) or WP_017899441.1 or WP_017900328.1.
- Acetyl-CoA + L-serine => O-Acetyl-L-serine + Coenzyme A in the cytoplasm. Serine acetyltransferase (EC 2.3.1.30), encoded by 1306950.3.2272_4.peg or 1306950.3.2815_1.peg.
- L-serine => Ammonium + Pyruvate in the cytoplasm. L-Serine Ammonia-Lyase Ec:4.3.1.17, encoded by (J175_RS0115840 or J175_RS0105305) and (J175_RS0105305 or J175_RS0115840).

Genes: J175_RS0107145, WP_004203106.1, J175_RS0121840, J175_RS0110085, WP_004203536.1, J175_RS0103230, WP_004204885.1, J175_RS0103800, WP_017899057.1, J175_RS0120370, WP_017900369.1, J175_RS0117290, J175_RS0118240, WP_017898907.1, WP_004205199.1, J175_RS0110700, WP_004205213.1, J175_RS0110620, 1306950.3.2121_8.peg, 1306950.3.3622_7.peg, 1306950.3.3630_5.peg, 1306950.3.555_7.peg, WP_004886831.1, 1306950.3.2105_18.peg, J175_RS0104325, WP_004885825.1, J175_RS0104330, 1306950.3.660.peg, WP_017898951.1, J175_RS0103280, J175_RS0123025, WP_004886109.1, 1306950.3.3017.peg, J175_RS0117225, J175_RS0114160, WP_017900360.1, J175_RS0122375, J175_RS0110845, 1306950.3.2243.peg, J175_RS0116305, 1306950.3.3012.peg, J175_RS0119395, 1306950.3.1427_18.peg, 1306950.3.3417_20.peg, 1306950.3.4326_18.peg, J175_RS0105185, WP_017899441.1, WP_017900328.1, J175_RS0128170, WP_004205694.1, 1306950.3.2272_4.peg, 1306950.3.2815_1.peg, J175_RS0111310, WP_004203678.1, J175_RS0124285, WP_004202879.1, J175_RS0104335, J175_RS0115840, J175_RS0105305

Subsystem: Methionine and cysteine metabolism